One subsystem of output_orthofinder_from_CFT073 (PaulineGHG/aucomana), a genome-scale metabolic model of an organism or community that the file does not name: 3 reactions and 5 genes.

reaction | equation | compartment | EC | gene rule | PMID
ADP reductase | ADP + a reduced thioredoxin -> dADP + an oxidized thioredoxin + H2O | cytosol | - | (EC042_2874) or (EC042_2474) or (EC042_2873) or (EC042_2475) | -
Anaerobic ribonucleoside-triphosphate reductase | formate + ATP + H+ -> CO2 + dATP + H2O | cytosol | - | EC042_4716 | -
Ribonucleoside-diphosphate reductase 1 | ADP + a reduced NrdH glutaredoxin-like protein -> dADP + an oxidized NrdH glutaredoxin-like protein + H2O | cytosol | - | (EC042_2874) or (EC042_2474) or (EC042_2873) or (EC042_2475) | -

Genes: EC042_2874, EC042_2474, EC042_2873, EC042_2475, EC042_4716

Subsystem: adenosine deoxyribonucleotides de novo biosynthesis II